One subsystem of AGORA 1.03 Veillonella dispar ATCC 17748, a genome-scale metabolic model of Veillonella dispar ATCC 17748: 58 reactions and 25 genes.

1. deoxycytidine kinase
   ATP + Deoxycytidine <=> ADP + dCMP + H+  (cytosol)

2. Cytidylate Kinase (dCMP), EC 2.7.4.13, 2.7.4.14, 2.7.4.25
   ATP + dCMP <=> ADP + dCDP  (cytosol)
   Genes: g.2193.peg.1631

3. adenylate kinase (dCTP)
   AMP + dCTP <=> ADP + dCDP  (cytosol)
   Genes: 546273.3.peg.932

4. Nucleoside-Diphosphate Kinase (ATP:dCDP), EC 2.7.4.6
   ATP + dCDP <=> ADP + dCTP  (cytosol)
   Genes: g.2193.peg.5

5. Adenylate Kinase, EC 2.7.4.3
   AMP + ATP <=> 2 ADP  (cytosol)
   Genes: 546273.3.peg.932

6. Adentylate Kinase (GTP), EC 2.7.4.10, 2.7.4.4
   AMP + GTP <=> ADP + GDP  (cytosol)
   Genes: 546273.3.peg.932

7. ADPribose Diphosphatase, EC 3.6.1.13
   ADPribose + H2O => AMP + 2 H+ + alpha-D-Ribose 5-phosphate  (cytosol)
   Genes: g.2193.peg.1648

8. 3, 5-Bisphosphate Nucleotidase, EC 3.1.3.7, 3.1.3.97
   H2O + adenosine 3,5-bismonophosphate(4-) => AMP + phosphate  (cytosol)
   Genes: unknown gene

9. Cytidylate Kinase (CMP), EC 2.7.4.14, 2.7.4.25
   ATP + CMP <=> ADP + CDP  (cytosol)
   Genes: g.2193.peg.1631

10. adenylate kinase (CTP)
   AMP + CTP <=> ADP + CDP  (cytosol)
   Genes: 546273.3.peg.932

11. Nucleoside-Diphosphate Kinase (ATP:CDP), EC 2.7.4.6
   ATP + CDP <=> ADP + CTP  (cytosol)
   Genes: g.2193.peg.5

12. ribonucleoside-triphosphate reductase (CTP), EC 1.17.4.2
   CTP + Reduced thioredoxin => dCTP + H2O + Oxidized thioredoxin  (cytosol)
   Genes: g.2193.peg.1332

13. Ribonucleoside-Diphosphate Reductase (CDP), EC 1.17.4.1
   CDP + Reduced thioredoxin => dCDP + H2O + Oxidized thioredoxin  (cytosol)
   Genes: g.2193.peg.1033 or g.2193.peg.1126

14. Deoxyuridine Phosphorylase, EC 2.4.2.1, 2.4.2.2, 2.4.2.3
   Deoxyuridine + phosphate <=> 2-Deoxy-D-ribose 1-phosphate + uracil  (cytosol)
   Genes: g.2193.peg.266

15. hypoxanthine dehydrogenase, EC 1.17.1.4
   H2O + Hypoxanthine + NAD+ => H+ + NADH + Xanthine  (cytosol)
   Genes: g.2193.peg.421

16. Nucleoside-Diphosphate Kinase (ATP:GDP), EC 2.7.4.6
   ATP + GDP <=> ADP + GTP  (cytosol)
   Genes: g.2193.peg.5

17. Nucleoside-Diphosphate Kinase (ATP:UDP), EC 2.7.4.6
   ATP + UDP <=> ADP + UTP  (cytosol)
   Genes: 546273.3.peg.202

18. CTP Synthase (NH3), EC 6.3.4.2
   ATP + Ammonium + UTP => ADP + CTP + 2 H+ + phosphate  (cytosol)
   Genes: g.2193.peg.1813 or g.2193.peg.1613

19. ribonucleoside-triphosphate reductase (UTP), EC 1.17.4.2
   Reduced thioredoxin + UTP => dUTP + H2O + Oxidized thioredoxin  (cytosol)
   Genes: g.2193.peg.1332

20. adenylate kinase (dUTP)
   AMP + dUTP <=> ADP + dUDP  (cytosol)
   Genes: 546273.3.peg.932

21. Nucleoside-Diphosphate Kinase (ATP:dUDP), EC 2.7.4.6
   ATP + dUDP <=> ADP + dUTP  (cytosol)
   Genes: g.2193.peg.5

22. ATP:dUMP Phosphotransferase
   ATP + dUMP <=> ADP + dUDP  (cytosol)
   Genes: g.2193.peg.1798

23. Uridine triphosphate:AMP phosphotransferase
   AMP + UTP <=> ADP + UDP  (cytosol)
   Genes: 546273.3.peg.932

24. 5-Nucleotidase (dAMP), EC 3.1.3.5, 3.1.3.89
   dAMP(2-) + H2O => 2-deoxyadenosine + phosphate  (cytosol)

25. 5-Nucleotidase (AMP), EC 3.1.3.5
   AMP + H2O => Adenosine + phosphate  (cytosol)

26. Adenosine Kinase, EC 2.7.1.20, 2.7.1.74
   Adenosine + ATP => ADP + AMP + H+  (cytosol)
   Genes: g.2193.peg.1701

27. Ribonucleoside-Diphosphate Reductase (ADP), EC 1.17.4.1
   ADP + Reduced thioredoxin => dADP + H2O + Oxidized thioredoxin  (cytosol)
   Genes: g.2193.peg.1033 or g.2193.peg.1126

28. adenylate kinase (dATP)
   AMP + dATP <=> ADP + dADP  (cytosol)
   Genes: 546273.3.peg.932

29. guanylate kinase (GMPdATP), EC 2.7.4.8
   dATP + GMP <=> dADP + GDP  (cytosol)
   Genes: g.2193.peg.1798

30. Nucleoside-Diphosphate Kinase (ATP:dADP), EC 2.7.4.6
   ATP + dADP <=> ADP + dATP  (cytosol)
   Genes: g.2193.peg.5

31. ATP:AMP Phosphotransferase Ec:2.7.4.11
   ATP + dAMP(2-) <=> ADP + dADP  (cytosol)
   Genes: g.2193.peg.1590

32. Ribonucleoside-Diphosphate Reductase (GDP), EC 1.17.4.1
   GDP + Reduced thioredoxin => dGDP + H2O + Oxidized thioredoxin  (cytosol)
   Genes: g.2193.peg.1033 or g.2193.peg.1126

33. adenylate kinase (dGTP)
   AMP + dGTP <=> ADP + dGDP  (cytosol)
   Genes: 546273.3.peg.932

34. Deoxyguanylate Kinase (dGMP:ATP), EC 2.7.4.12, 2.7.4.13, 2.7.4.8
   ATP + dGMP <=> ADP + dGDP  (cytosol)
   Genes: g.2193.peg.1798 or g.2193.peg.1798

35. Nucleoside-Diphosphate Kinase (ATP:dGDP), EC 2.7.4.6
   ATP + dGDP <=> ADP + dGTP  (cytosol)
   Genes: g.2193.peg.5

36. Nucleoside triphosphate tripolyhydrolase, EC 3.1.5.1
   dGTP + H2O => Deoxyguanosine + triphosphate(5-)  (cytosol)
   Genes: g.2193.peg.602

37. ATP:Deoxyguanosine 5-Phosphotransferase
   ATP + Deoxyguanosine => ADP + dGMP + H+  (cytosol)

38. 5-Nucleotidase (dGMP), EC 3.1.3.5, 3.1.3.89
   dGMP + H2O => Deoxyguanosine + phosphate  (cytosol)

39. adenylate kinase (Inorganic triphosphate), EC 2.7.4.3
   AMP + triphosphate(5-) <=> ADP + Diphosphate  (cytosol)
   Genes: g.2193.peg.1590

40. Ribonucleoside-Diphosphate Reductase (UDP), EC 1.17.4.1
   Reduced thioredoxin + UDP => dUDP + H2O + Oxidized thioredoxin  (cytosol)
   Genes: g.2193.peg.1033 or g.2193.peg.1126

41. ribonucleoside-triphosphate reductase (ATP), EC 1.17.4.2
   ATP + Reduced thioredoxin => dATP + H2O + Oxidized thioredoxin  (cytosol)
   Genes: g.2193.peg.1332

42. ribonucleoside-triphosphate reductase (GTP), EC 1.17.4.2
   GTP + Reduced thioredoxin => dGTP + H2O + Oxidized thioredoxin  (cytosol)
   Genes: g.2193.peg.1332

43. Thymidine Kinase (ATP:Thymidine), EC 2.7.1.145, 2.7.1.21
   ATP + Thymidine => ADP + dTMP + H+  (cytosol)

44. DTMP Kinase, EC 2.7.4.12, 2.7.4.13, 2.7.4.9
   ATP + dTMP => ADP + dTDP  (cytosol)
   Genes: g.2193.peg.1117

45. adenylate kinase (dTTP)
   AMP + dTTP <=> ADP + dTDP  (cytosol)
   Genes: 546273.3.peg.932

46. Nucleoside-Diphosphate Kinase (ATP:dTDP), EC 2.7.4.6
   ATP + dTDP <=> ADP + dTTP  (cytosol)
   Genes: g.2193.peg.5

47. Thymidylate Synthase, EC 2.1.1.45
   dUMP + 5,10-Methylenetetrahydrofolate => 7,8-Dihydrofolate + dTMP  (cytosol)
   Genes: g.2193.peg.120

48. UMP Kinase, EC 2.7.4.14, 2.7.4.22, 2.7.4.4
   ATP + UMP <=> ADP + UDP  (cytosol)
   Genes: 546273.3.peg.244

49. Adenylosuccinate Synthase, EC 6.3.4.4
   L-aspartate(1-) + GTP + IMP => N6-(1,2-Dicarboxyethyl)-AMP + GDP + 2 H+ + phosphate  (cytosol)
   Genes: 546273.3.peg.632

50. ITPcytidine 5-phosphotransferase
   Cytidine + ITP(3-) => CMP + H+ + IDP(3-)  (cytosol)
   Genes: g.2193.peg.1631

51. Nucleoside-Diphosphate Kinase (ATP:IDP), EC 2.7.4.6
   ATP + IDP(3-) <=> ADP + ITP(3-)  (cytosol)
   Genes: g.2193.peg.5

52. Guanylate Kinase (GMP:ATP), EC 2.7.4.8
   ATP + GMP <=> ADP + GDP  (cytosol)
   Genes: g.2193.peg.1798 or g.2193.peg.1798

53. GMP Reductase, EC 1.7.1.7
   GMP + 2 H+ + NADPH => IMP + NADP+ + Ammonium  (cytosol)
   Genes: g.2193.peg.29

54. IMP Dehydrogenase, EC 1.1.1.205
   H2O + IMP + NAD+ => H+ + NADH + Xanthosine 5-phosphate  (cytosol)
   Genes: 546273.3.peg.16

55. GMP Synthase, EC 6.3.5.2
   ATP + L-glutamine + H2O + Xanthosine 5-phosphate => AMP + L-glutamate(1-) + GMP + 2 H+ + Diphosphate  (cytosol)
   Genes: 546273.3.peg.1612

56. 5-Nucleotidase (GMP), EC 3.1.3.5
   GMP + H2O => Guanosine + phosphate  (cytosol)

57. Guanosine Aminohydrolase, EC 3.5.4.15
   Guanosine + H2O + H+ <=> Ammonium + xanthosine  (cytosol)
   Genes: g.2193.peg.184 or g.2193.peg.791

58. 5-Nucleotidase (XMP), EC 3.1.3.5
   H2O + Xanthosine 5-phosphate => phosphate + xanthosine  (cytosol)

Genes: 546273.3.peg.932, g.2193.peg.1590, g.2193.peg.1701, g.2193.peg.1648, 546273.3.peg.632, g.2193.peg.1813, g.2193.peg.1613, g.2193.peg.1631, g.2193.peg.1798, g.2193.peg.1117, g.2193.peg.266, g.2193.peg.29, 546273.3.peg.1612, g.2193.peg.421, 546273.3.peg.16, g.2193.peg.5, 546273.3.peg.202, g.2193.peg.602, g.2193.peg.1033, g.2193.peg.1126, g.2193.peg.1332, g.2193.peg.120, 546273.3.peg.244, g.2193.peg.184, g.2193.peg.791

Subsystem: Nucleotide interconversion